Pyruvate metabolism - Synechocystis sp. PCC 6803 GT-I
KEGG pathway syt00620
Organism: Synechocystis sp. PCC 6803 GT-I (Prokaryotes > Bacteria > Cyanobacteriota > Synechocystis)
Derived from the reference map by orthology, which does not show that the pathway is active here.
Class: Metabolism > Carbohydrate metabolism

Pyruvate oxidation, pyruvate => acetyl-CoA (module M00307, complete in this genome):
1) Pyruvate + Thiamin diphosphate => 2-(alpha-Hydroxyethyl)thiamine diphosphate. Pyruvate + Thiamin diphosphate <=> 2-(alpha-Hydroxyethyl)thiamine diphosphate + CO2 (R00014, EC 1.2.4.1). Catalysed by pyruvate dehydrogenase E1 component subunit alpha: slr1934 (SYNGTI_2020); pyruvate dehydrogenase E1 component subunit beta: pdhB (SYNGTI_0871).
2) 2-(alpha-Hydroxyethyl)thiamine diphosphate + Enzyme N6-(lipoyl)lysine <=> [Dihydrolipoyllysine-residue acetyltransferase] S-acetyldihydrolipoyllysine + Thiamin diphosphate (R03270, EC 1.2.4.1). Catalysed by pyruvate dehydrogenase E1 component subunit alpha: slr1934; pyruvate dehydrogenase E1 component subunit beta: pdhB.
3) [Dihydrolipoyllysine-residue acetyltransferase] S-acetyldihydrolipoyllysine <=> Acetyl-CoA + Enzyme N6-(dihydrolipoyl)lysine. Acetyl-CoA + Enzyme N6-(dihydrolipoyl)lysine <=> CoA + [Dihydrolipoyllysine-residue acetyltransferase] S-acetyldihydrolipoyllysine (R02569, EC 2.3.1.12). Catalysed by pyruvate dehydrogenase E2 component (dihydrolipoyllysine-residue acetyltransferase): odhB (SYNGTI_2042).
- Alternative to steps 1-3: Pyruvate => Acetyl-CoA. Pyruvate + CoA + NAD+ <=> Acetyl-CoA + CO2 + NADH + H+ (R00209, EC 1.2.1.104). Catalysed by pyruvate dehydrogenase E1 component subunit alpha: slr1934; pyruvate dehydrogenase E1 component subunit beta: pdhB; dihydrolipoyl dehydrogenase: phdD (SYNGTI_0179); pyruvate dehydrogenase E2 component (dihydrolipoyllysine-residue acetyltransferase): odhB. Alternatively: 2 Reduced ferredoxin + Acetyl-CoA + CO2 + 2 H+ <=> 2 Oxidized ferredoxin + Pyruvate + CoA (R01196, EC 1.2.7.1). Catalysed by pyruvate-ferredoxin/flavodoxin oxidoreductase: nifJ (SYNGTI_2810). Alternatively: Pyruvate + CoA + Oxidized flavodoxin <=> Acetyl-CoA + CO2 + Reduced flavodoxin (R10866, EC 1.2.8.1). Catalysed by pyruvate-ferredoxin/flavodoxin oxidoreductase: nifJ.
4) Enzyme N6-(dihydrolipoyl)lysine <=> Enzyme N6-(lipoyl)lysine. Enzyme N6-(dihydrolipoyl)lysine + NAD+ <=> Enzyme N6-(lipoyl)lysine + NADH + H+ (R07618, EC 1.8.1.4). Catalysed by dihydrolipoyl dehydrogenase: phdD.

Phosphate acetyltransferase-acetate kinase pathway, acetyl-CoA => acetate (module M00579, complete in this genome):
1) Acetyl-CoA <=> Acetyl phosphate. Acetyl-CoA + Orthophosphate <=> CoA + Acetyl phosphate (R00230, EC 2.3.1.8). Catalysed by phosphate acetyltransferase: pta (SYNGTI_1131).
2) Acetyl phosphate <=> Acetate. ATP + Acetate <=> ADP + Acetyl phosphate (R00315, EC 2.7.2.1). Catalysed by acetate kinase: ackA (SYNGTI_0613).

CAM (Crassulacean acid metabolism), dark (module M00168, complete in this genome):
1) Phosphoenolpyruvate + CO2 => Oxaloacetate. Orthophosphate + Oxaloacetate <=> H2O + Phosphoenolpyruvate + CO2 (R00345, EC 4.1.1.31). Catalysed by phosphoenolpyruvate carboxylase: ppc (SYNGTI_1818).
2) Oxaloacetate <=> (S)-Malate. (S)-Malate + NAD+ <=> Oxaloacetate + NADH + H+ (R00342, EC 1.1.1.37). Catalysed by malate dehydrogenase: citH (SYNGTI_2506).

Further reactions:
- Pyruvate <=> Phosphoenolpyruvate. ATP + Pyruvate + H2O <=> AMP + Phosphoenolpyruvate + Orthophosphate (R00199, EC 2.7.9.2). Catalysed by pyruvate, water dikinase: ppsA (SYNGTI_2704).
- Phosphoenolpyruvate => Pyruvate. ATP + Pyruvate <=> ADP + Phosphoenolpyruvate (R00200, EC 2.7.1.40). Catalysed by pyruvate kinase: pykF (SYNGTI_1000), pykF (SYNGTI_2658).
- Acetate <=> Acetyl adenylate. ATP + Acetate <=> Diphosphate + Acetyl adenylate (R00316, EC 6.2.1.1). Catalysed by acetyl-CoA synthetase: acs (SYNGTI_2535).
- Acetyl adenylate <=> Acetyl-CoA. Acetyl adenylate + CoA <=> AMP + Acetyl-CoA (R00236, EC 6.2.1.1). Catalysed by acetyl-CoA synthetase: acs.
- Acetyl-CoA => Acetoacetyl-CoA. 2 Acetyl-CoA <=> CoA + Acetoacetyl-CoA (R00238, EC 2.3.1.9). Catalysed by acetyl-CoA C-acetyltransferase: thl (SYNGTI_1306).
- (S)-Malate <=> Pyruvate. (S)-Malate + NAD+ <=> Pyruvate + CO2 + NADH + H+ (R00214, EC 1.1.1.38). Catalysed by malate dehydrogenase (oxaloacetate-decarboxylating): me (SYNGTI_0085).
- Acetyl-CoA => Malonyl-CoA. ATP + Acetyl-CoA + HCO3- <=> ADP + Orthophosphate + Malonyl-CoA (R00742, EC 6.4.1.2). Catalysed by acetyl-CoA carboxylase, biotin carboxylase subunit: accC (SYNGTI_2334); acetyl-CoA carboxylase carboxyl transferase subunit alpha: accA (SYNGTI_3047); acetyl-CoA carboxylase carboxyl transferase subunit beta: accD (SYNGTI_2127); acetyl-CoA carboxylase biotin carboxyl carrier protein: accB (SYNGTI_2287).
- Acetyl-CoA => alpha-Isopropylmalate. alpha-Isopropylmalate + CoA <=> Acetyl-CoA + 3-Methyl-2-oxobutanoic acid + H2O (R01213, EC 2.3.3.13). Catalysed by 2-isopropylmalate synthase: leuA (SYNGTI_1788), leuA (SYNGTI_2115).
- (R)-Lactate <=> Pyruvate. (R)-Lactate + NAD+ <=> Pyruvate + NADH + H+ (R00704, EC 1.1.1.28). Catalysed by D-lactate dehydrogenase: ddh (SYNGTI_2989).
- Phosphoenolpyruvate => Pyruvate. Nucleoside triphosphate + Pyruvate <=> NDP + Phosphoenolpyruvate (R02320, EC 2.7.1.40). Catalysed by pyruvate kinase: pykF.
- (S)-Malate <=> Fumarate. (S)-Malate <=> Fumarate + H2O (R01082, EC 4.2.1.2). Catalysed by fumarate hydratase, class II: fumC (SYNGTI_2234).
- Ethanol <=> Acetaldehyde. Ethanol + NADP+ <=> Acetaldehyde + NADPH + H+ (R00746, EC 1.1.1.2). Catalysed by alcohol dehydrogenase (NADP+): slr0942 (SYNGTI_1828); alcohol/geraniol dehydrogenase (NADP+): slr1192 (SYNGTI_3133).
- Acetaldehyde <=> Acetate. Acetaldehyde + NAD+ + H2O <=> Acetate + NADH + H+ (R00710, EC 1.2.1.3). Catalysed by aldehyde dehydrogenase (NAD+): slr0091 (SYNGTI_2601).
- Ethanol <=> Acetaldehyde. Ethanol + NAD+ <=> Acetaldehyde + NADH + H+ (R00754, EC 1.1.1.1). Catalysed by S-(hydroxymethyl)glutathione dehydrogenase / alcohol dehydrogenase: sll0990 (SYNGTI_0589).
- (R)-S-Lactoylglutathione => (R)-Lactate. (R)-S-Lactoylglutathione + H2O <=> Glutathione + (R)-Lactate (R01736, EC 3.1.2.6). Catalysed by hydroxyacylglutathione hydrolase: HAGH1 (SYNGTI_0374).
- (R)-S-Lactoylglutathione <=> Methylglyoxal. (R)-S-Lactoylglutathione <=> Glutathione + Methylglyoxal (R02530, EC 4.4.1.5). Catalysed by lactoylglutathione lyase: slr0381 (SYNGTI_2136).

Compounds on the reference map, across all species:
Pyruvate; Acetyl-CoA; Acetate; Oxaloacetate; Succinate; Formate; Thiamin diphosphate; Phosphoenolpyruvate; Malonyl-CoA; Acetaldehyde; Fumarate; (S)-Malate; (S)-Lactate; Acetyl phosphate; (R)-Lactate; Acetoacetyl-CoA; (S)-Lactaldehyde; Ethanol; Methylglyoxal; (R)-Lactaldehyde; (R)-2-Hydroxybutane-1,2,4-tricarboxylate; (R)-2-Ethylmalate; alpha-Isopropylmalate; Acetylenedicarboxylate; (R)-S-Lactoylglutathione; 2-Hydroxyethylenedicarboxylate; 2-(alpha-Hydroxyethyl)thiamine diphosphate; Acetyl adenylate; 2-Propylmalate; Enzyme N6-(lipoyl)lysine; Enzyme N6-(dihydrolipoyl)lysine; [Dihydrolipoyllysine-residue acetyltransferase] S-acetyldihydrolipoyllysine

Modules complete in this genome:
- Phosphate acetyltransferase-acetate kinase pathway, acetyl-CoA => acetate (M00579)
- CAM (Crassulacean acid metabolism), dark (M00168)
- Pyruvate oxidation, pyruvate => acetyl-CoA (M00307)

Related pathways:
- Glycolysis / Gluconeogenesis; Citrate cycle (TCA cycle); Fatty acid biosynthesis; Alanine, aspartate and glutamate metabolism; Glycine, serine and threonine metabolism; Valine, leucine and isoleucine biosynthesis; Lysine biosynthesis; Glyoxylate and dicarboxylate metabolism; Propanoate metabolism; Butanoate metabolism; Nicotinate and nicotinamide metabolism
